Pathway: Fatty acid metabolism - Nocardioides bizhenqiangii
KEGG pathway nbi01212
Organism: Nocardioides bizhenqiangii (Prokaryotes > Bacteria > Actinomycetota > Nocardioides)
The steps and any description are KEGG's general ones. This genome's genes are matched to them by orthology.
Only part of this genome's gene assignments is listed here.
Class: Pathway map

[beta-Oxidation (module M00087, complete in this genome)]
Step 1: Palmitoyl-CoA => trans-Hexadec-2-enoyl-CoA. Palmitoyl-CoA + FAD <=> trans-Hexadec-2-enoyl-CoA + FADH2 (R01279, EC 1.3.3.6, 1.3.8.7, 1.3.8.8). Catalysed by acyl-CoA oxidase: SHK19_01435; acyl-CoA dehydrogenase: SHK19_00475, SHK19_05460, SHK19_09445, SHK19_09490, SHK19_11645; long-chain-acyl-CoA dehydrogenase: SHK19_15155.
Step 2: trans-Hexadec-2-enoyl-CoA <=> (S)-3-Hydroxyhexadecanoyl-CoA. (S)-3-Hydroxyhexadecanoyl-CoA <=> trans-Hexadec-2-enoyl-CoA + H2O (R04738, EC 4.2.1.17). Catalysed by enoyl-CoA hydratase: SHK19_07955, SHK19_12295, SHK19_15775; 3-hydroxyacyl-CoA dehydrogenase / enoyl-CoA hydratase / 3-hydroxybutyryl-CoA epimerase: SHK19_00370.
Step 3: (S)-3-Hydroxyhexadecanoyl-CoA <=> 3-Oxopalmitoyl-CoA. (S)-3-Hydroxyhexadecanoyl-CoA + NAD+ <=> 3-Oxopalmitoyl-CoA + NADH + H+ (R04737, EC 1.1.1.35). Catalysed by 3-hydroxyacyl-CoA dehydrogenase / enoyl-CoA hydratase / 3-hydroxybutyryl-CoA epimerase: SHK19_00370.
Step 4: 3-Oxopalmitoyl-CoA <=> Tetradecanoyl-CoA + Acetyl-CoA. Tetradecanoyl-CoA + Acetyl-CoA <=> CoA + 3-Oxopalmitoyl-CoA (R03991, EC 2.3.1.16). Catalysed by acetyl-CoA acyltransferase: SHK19_12340, SHK19_12415.
Step 5: Tetradecanoyl-CoA => trans-Tetradec-2-enoyl-CoA. Tetradecanoyl-CoA + FAD <=> trans-Tetradec-2-enoyl-CoA + FADH2 (R03990, EC 1.3.3.6, 1.3.8.7, 1.3.8.8). Catalysed by acyl-CoA oxidase: SHK19_01435; acyl-CoA dehydrogenase: SHK19_00475, SHK19_05460, SHK19_09445, SHK19_09490, SHK19_11645; long-chain-acyl-CoA dehydrogenase: SHK19_15155.
Step 6: trans-Tetradec-2-enoyl-CoA <=> (S)-3-Hydroxytetradecanoyl-CoA. (S)-3-Hydroxytetradecanoyl-CoA <=> trans-Tetradec-2-enoyl-CoA + H2O (R04740, EC 4.2.1.17). Catalysed by enoyl-CoA hydratase: SHK19_07955, SHK19_12295, SHK19_15775; 3-hydroxyacyl-CoA dehydrogenase / enoyl-CoA hydratase / 3-hydroxybutyryl-CoA epimerase: SHK19_00370.
Step 7: (S)-3-Hydroxytetradecanoyl-CoA <=> 3-Oxotetradecanoyl-CoA. (S)-3-Hydroxytetradecanoyl-CoA + NAD+ <=> 3-Oxotetradecanoyl-CoA + NADH (R04739, EC 1.1.1.35). Catalysed by 3-hydroxyacyl-CoA dehydrogenase / enoyl-CoA hydratase / 3-hydroxybutyryl-CoA epimerase: SHK19_00370.
Step 8: 3-Oxotetradecanoyl-CoA <=> Lauroyl-CoA + Acetyl-CoA. Lauroyl-CoA + Acetyl-CoA <=> CoA + 3-Oxotetradecanoyl-CoA (R03858, EC 2.3.1.16). Catalysed by acetyl-CoA acyltransferase: SHK19_12340, SHK19_12415.
Step 9: Lauroyl-CoA => 2-trans-Dodecenoyl-CoA. Lauroyl-CoA + FAD <=> 2-trans-Dodecenoyl-CoA + FADH2 (R03857, EC 1.3.3.6, 1.3.8.7, 1.3.8.8). Catalysed by acyl-CoA oxidase: SHK19_01435; acyl-CoA dehydrogenase: SHK19_00475, SHK19_05460, SHK19_09445, SHK19_09490, SHK19_11645; long-chain-acyl-CoA dehydrogenase: SHK19_15155.
Step 10: 2-trans-Dodecenoyl-CoA <=> (S)-3-Hydroxydodecanoyl-CoA. (S)-3-Hydroxydodecanoyl-CoA <=> 2-trans-Dodecenoyl-CoA + H2O (R04170, EC 4.2.1.17). Catalysed by enoyl-CoA hydratase: SHK19_07955, SHK19_12295, SHK19_15775; 3-hydroxyacyl-CoA dehydrogenase / enoyl-CoA hydratase / 3-hydroxybutyryl-CoA epimerase: SHK19_00370.
Step 11: (S)-3-Hydroxydodecanoyl-CoA <=> 3-Oxododecanoyl-CoA. (S)-3-Hydroxydodecanoyl-CoA + NAD+ <=> 3-Oxododecanoyl-CoA + NADH + H+ (R04741, EC 1.1.1.35). Catalysed by 3-hydroxyacyl-CoA dehydrogenase / enoyl-CoA hydratase / 3-hydroxybutyryl-CoA epimerase: SHK19_00370.
Step 12: 3-Oxododecanoyl-CoA <=> Decanoyl-CoA + Acetyl-CoA. Decanoyl-CoA + Acetyl-CoA <=> CoA + 3-Oxododecanoyl-CoA (R04742, EC 2.3.1.16). Catalysed by acetyl-CoA acyltransferase: SHK19_12340, SHK19_12415.
Step 13: Decanoyl-CoA => trans-Dec-2-enoyl-CoA. Decanoyl-CoA + FAD <=> trans-Dec-2-enoyl-CoA + FADH2 (R04754, EC 1.3.3.6, 1.3.8.7, 1.3.8.8). Catalysed by acyl-CoA oxidase: SHK19_01435; acyl-CoA dehydrogenase: SHK19_00475, SHK19_05460, SHK19_09445, SHK19_09490, SHK19_11645; long-chain-acyl-CoA dehydrogenase: SHK19_15155.
Step 14: trans-Dec-2-enoyl-CoA <=> (S)-Hydroxydecanoyl-CoA. (S)-Hydroxydecanoyl-CoA <=> trans-Dec-2-enoyl-CoA + H2O (R04744, EC 4.2.1.17). Catalysed by enoyl-CoA hydratase: SHK19_07955, SHK19_12295, SHK19_15775; 3-hydroxyacyl-CoA dehydrogenase / enoyl-CoA hydratase / 3-hydroxybutyryl-CoA epimerase: SHK19_00370.
Step 15: (S)-Hydroxydecanoyl-CoA <=> 3-Oxodecanoyl-CoA. Reaction R04743.
Step 16: 3-Oxodecanoyl-CoA <=> Octanoyl-CoA + Acetyl-CoA. Octanoyl-CoA + Acetyl-CoA <=> CoA + 3-Oxodecanoyl-CoA (R03778, EC 2.3.1.16). Catalysed by acetyl-CoA acyltransferase: SHK19_12340, SHK19_12415.
Step 17: Octanoyl-CoA => trans-Oct-2-enoyl-CoA. Octanoyl-CoA + FAD <=> trans-Oct-2-enoyl-CoA + FADH2 (R03777, EC 1.3.3.6, 1.3.8.7, 1.3.8.8). Catalysed by acyl-CoA oxidase: SHK19_01435; acyl-CoA dehydrogenase: SHK19_00475, SHK19_05460, SHK19_09445, SHK19_09490, SHK19_11645; long-chain-acyl-CoA dehydrogenase: SHK19_15155.
Step 18: trans-Oct-2-enoyl-CoA <=> (S)-3-Hydroxyoctanoyl-CoA. (S)-3-Hydroxyoctanoyl-CoA <=> trans-Oct-2-enoyl-CoA + H2O (R04746, EC 4.2.1.17). Catalysed by enoyl-CoA hydratase: SHK19_07955, SHK19_12295, SHK19_15775; 3-hydroxyacyl-CoA dehydrogenase / enoyl-CoA hydratase / 3-hydroxybutyryl-CoA epimerase: SHK19_00370.
Step 19: (S)-3-Hydroxyoctanoyl-CoA <=> 3-Oxooctanoyl-CoA. (S)-3-Hydroxyoctanoyl-CoA + NAD+ <=> 3-Oxooctanoyl-CoA + NADH + H+ (R04745, EC 1.1.1.35). Catalysed by 3-hydroxyacyl-CoA dehydrogenase / enoyl-CoA hydratase / 3-hydroxybutyryl-CoA epimerase: SHK19_00370.
Step 20: 3-Oxooctanoyl-CoA <=> Hexanoyl-CoA + Acetyl-CoA. Hexanoyl-CoA + Acetyl-CoA <=> CoA + 3-Oxooctanoyl-CoA (R04747, EC 2.3.1.16). Catalysed by acetyl-CoA acyltransferase: SHK19_12340, SHK19_12415.
Step 21: Hexanoyl-CoA => trans-Hex-2-enoyl-CoA. Hexanoyl-CoA + FAD <=> trans-Hex-2-enoyl-CoA + FADH2 (R04751, EC 1.3.3.6, 1.3.8.7, 1.3.8.8). Catalysed by acyl-CoA oxidase: SHK19_01435; acyl-CoA dehydrogenase: SHK19_00475, SHK19_05460, SHK19_09445, SHK19_09490, SHK19_11645; long-chain-acyl-CoA dehydrogenase: SHK19_15155.
Step 22: trans-Hex-2-enoyl-CoA <=> (S)-Hydroxyhexanoyl-CoA. (S)-Hydroxyhexanoyl-CoA <=> trans-Hex-2-enoyl-CoA + H2O (R04749, EC 4.2.1.17). Catalysed by enoyl-CoA hydratase: SHK19_07955, SHK19_12295, SHK19_15775; 3-hydroxyacyl-CoA dehydrogenase / enoyl-CoA hydratase / 3-hydroxybutyryl-CoA epimerase: SHK19_00370.
Step 23: (S)-Hydroxyhexanoyl-CoA <=> 3-Oxohexanoyl-CoA. (S)-Hydroxyhexanoyl-CoA + NAD+ <=> 3-Oxohexanoyl-CoA + NADH + H+ (R04748, EC 1.1.1.35). Catalysed by 3-hydroxyacyl-CoA dehydrogenase / enoyl-CoA hydratase / 3-hydroxybutyryl-CoA epimerase: SHK19_00370.
Step 24: 3-Oxohexanoyl-CoA <=> Butanoyl-CoA + Acetyl-CoA. Acetyl-CoA + Butanoyl-CoA <=> CoA + 3-Oxohexanoyl-CoA (R01177, EC 2.3.1.16, 2.3.1.9). Catalysed by acetyl-CoA C-acetyltransferase: SHK19_00365, SHK19_05900, SHK19_12290, SHK19_12985, SHK19_14390; acetyl-CoA acyltransferase: SHK19_12340, SHK19_12415.
Step 25: Butanoyl-CoA <=> Crotonoyl-CoA. Butanoyl-CoA + FAD <=> FADH2 + Crotonoyl-CoA (R01175, EC 1.3.3.6, 1.3.8.7). Catalysed by acyl-CoA oxidase: SHK19_01435; acyl-CoA dehydrogenase: SHK19_00475, SHK19_05460, SHK19_09445, SHK19_09490, SHK19_11645.
Step 26: Crotonoyl-CoA <=> (S)-3-Hydroxybutanoyl-CoA. (S)-3-Hydroxybutanoyl-CoA <=> Crotonoyl-CoA + H2O (R03026, EC 4.2.1.17). Catalysed by enoyl-CoA hydratase: SHK19_07955, SHK19_12295, SHK19_15775; 3-hydroxyacyl-CoA dehydrogenase / enoyl-CoA hydratase / 3-hydroxybutyryl-CoA epimerase: SHK19_00370.
Step 27: (S)-3-Hydroxybutanoyl-CoA <=> Acetoacetyl-CoA. (S)-3-Hydroxybutanoyl-CoA + NAD+ <=> Acetoacetyl-CoA + NADH + H+ (R01975, EC 1.1.1.35). Catalysed by 3-hydroxyacyl-CoA dehydrogenase / enoyl-CoA hydratase / 3-hydroxybutyryl-CoA epimerase: SHK19_00370.
Step 28: Acetoacetyl-CoA <=> Acetyl-CoA. 2 Acetyl-CoA <=> CoA + Acetoacetyl-CoA (R00238, EC 2.3.1.16, 2.3.1.9). Catalysed by acetyl-CoA C-acetyltransferase: SHK19_00365, SHK19_05900, SHK19_12290, SHK19_12985, SHK19_14390; acetyl-CoA acyltransferase: SHK19_12340, SHK19_12415.

[Fatty acid biosynthesis, initiation (module M00082, complete in this genome)]
Step 1: Acetyl-CoA => Malonyl-CoA. ATP + Acetyl-CoA + HCO3- <=> ADP + Orthophosphate + Malonyl-CoA (R00742, EC 6.4.1.2). Catalysed by acetyl-CoA/propionyl-CoA/long-chain acyl-CoA carboxylase, biotin carboxylase, biotin carboxyl carrier protein: SHK19_16350; acetyl-CoA/propionyl-CoA carboxylase carboxyl transferase subunit: SHK19_08755.
Step 2: Malonyl-CoA => Malonyl-[acyl-carrier protein]. Malonyl-CoA + Acyl-carrier protein <=> CoA + Malonyl-[acyl-carrier protein] (R01626, EC 2.3.1.39). Catalysed by [acyl-carrier-protein] S-malonyltransferase: SHK19_08775.
Step 3: From the substrate of step 1: Acetyl-CoA => Acetyl-[acyl-carrier protein]. Reaction R01624.
Step 4: Acetyl-[acyl-carrier protein] + Malonyl-[acyl-carrier protein] => Acetoacetyl-[acp]. Acetyl-[acyl-carrier protein] + Malonyl-[acyl-carrier protein] <=> Acetoacetyl-[acp] + CO2 + Acyl-carrier protein (R04355, EC 2.3.1.179). Catalysed by 3-oxoacyl-[acyl-carrier-protein] synthase II: SHK19_08760.
  Alternative to steps 3-4: Acetyl-CoA + Malonyl-[acyl-carrier protein] => Acetoacetyl-[acp]. Acetyl-CoA + Malonyl-[acyl-carrier protein] <=> Acetoacetyl-[acp] + CoA + CO2 (R10707, EC 2.3.1.180). Catalysed by 3-oxoacyl-[acyl-carrier-protein] synthase III: SHK19_08770.

[Further reactions]
  Acetoacetyl-[acp] => (3R)-3-Hydroxybutanoyl-[acyl-carrier protein]. (3R)-3-Hydroxybutanoyl-[acyl-carrier protein] + NADP+ <=> Acetoacetyl-[acp] + NADPH + H+ (R04533, EC 1.1.1.100). Catalysed by 3-oxoacyl-[acyl-carrier protein] reductase: fabG (SHK19_05520), fabG (SHK19_11765), SHK19_11795, SHK19_12990, SHK19_18740.
  Butyryl-[acp] + Malonyl-[acyl-carrier protein] => 3-Oxohexanoyl-[acp]. Butyryl-[acp] + Malonyl-[acyl-carrier protein] <=> 3-Oxohexanoyl-[acp] + CO2 + Acyl-carrier protein (R04952, EC 2.3.1.179). Catalysed by 3-oxoacyl-[acyl-carrier-protein] synthase II: SHK19_08760.
  3-Oxohexanoyl-[acp] => (3R)-3-Hydroxyhexanoyl-[acyl-carrier protein]. (3R)-3-Hydroxyhexanoyl-[acyl-carrier protein] + NADP+ <=> 3-Oxohexanoyl-[acp] + NADPH + H+ (R04953, EC 1.1.1.100). Catalysed by 3-oxoacyl-[acyl-carrier protein] reductase: fabG, SHK19_11795, SHK19_12990, SHK19_18740.
  Hexanoyl-[acp] + Malonyl-[acyl-carrier protein] => 3-Oxooctanoyl-[acp]. Hexanoyl-[acp] + Malonyl-[acyl-carrier protein] <=> 3-Oxooctanoyl-[acp] + CO2 + Acyl-carrier protein (R04957, EC 2.3.1.179). Catalysed by 3-oxoacyl-[acyl-carrier-protein] synthase II: SHK19_08760.
  3-Oxooctanoyl-[acp] => (3R)-3-Hydroxyoctanoyl-[acyl-carrier protein]. (3R)-3-Hydroxyoctanoyl-[acyl-carrier protein] + NADP+ <=> 3-Oxooctanoyl-[acp] + NADPH + H+ (R04536, EC 1.1.1.100). Catalysed by 3-oxoacyl-[acyl-carrier protein] reductase: fabG, SHK19_11795, SHK19_12990, SHK19_18740.
  Octanoyl-[acp] + Malonyl-[acyl-carrier protein] => 3-Oxodecanoyl-[acp]. Octanoyl-[acp] + Malonyl-[acyl-carrier protein] <=> 3-Oxodecanoyl-[acp] + CO2 + Acyl-carrier protein (R04960, EC 2.3.1.179). Catalysed by 3-oxoacyl-[acyl-carrier-protein] synthase II: SHK19_08760.
  3-Oxodecanoyl-[acp] => (3R)-3-Hydroxydecanoyl-[acyl-carrier protein]. (3R)-3-Hydroxydecanoyl-[acyl-carrier protein] + NADP+ <=> 3-Oxodecanoyl-[acp] + NADPH (R04534, EC 1.1.1.100). Catalysed by 3-oxoacyl-[acyl-carrier protein] reductase: fabG, SHK19_11795, SHK19_12990, SHK19_18740.
  Decanoyl-[acp] + Malonyl-[acyl-carrier protein] => 3-Oxododecanoyl-[acp]. Decanoyl-[acp] + Malonyl-[acyl-carrier protein] <=> 3-Oxododecanoyl-[acp] + CO2 + Acyl-carrier protein (R04963, EC 2.3.1.179). Catalysed by 3-oxoacyl-[acyl-carrier-protein] synthase II: SHK19_08760.
  3-Oxododecanoyl-[acp] => (3R)-3-Hydroxydodecanoyl-[acyl-carrier protein]. (3R)-3-Hydroxydodecanoyl-[acyl-carrier protein] + NADP+ <=> 3-Oxododecanoyl-[acp] + NADPH + H+ (R04964, EC 1.1.1.100). Catalysed by 3-oxoacyl-[acyl-carrier protein] reductase: fabG, SHK19_11795, SHK19_12990, SHK19_18740.
  Dodecanoyl-[acyl-carrier protein] + Malonyl-[acyl-carrier protein] => 3-Oxotetradecanoyl-[acp]. Dodecanoyl-[acyl-carrier protein] + Malonyl-[acyl-carrier protein] <=> 3-Oxotetradecanoyl-[acp] + CO2 + Acyl-carrier protein (R04726, EC 2.3.1.179). Catalysed by 3-oxoacyl-[acyl-carrier-protein] synthase II: SHK19_08760.
  3-Oxotetradecanoyl-[acp] => (3R)-3-Hydroxytetradecanoyl-[acyl-carrier protein]. (3R)-3-Hydroxytetradecanoyl-[acyl-carrier protein] + NADP+ <=> 3-Oxotetradecanoyl-[acp] + NADPH + H+ (R04566, EC 1.1.1.100). Catalysed by 3-oxoacyl-[acyl-carrier protein] reductase: fabG, SHK19_11795, SHK19_12990, SHK19_18740.
  Tetradecanoyl-[acp] + Malonyl-[acyl-carrier protein] => 3-Oxohexadecanoyl-[acp]. Tetradecanoyl-[acp] + Malonyl-[acyl-carrier protein] <=> 3-Oxohexadecanoyl-[acp] + CO2 + Acyl-carrier protein (R04968, EC 2.3.1.179). Catalysed by 3-oxoacyl-[acyl-carrier-protein] synthase II: SHK19_08760.
  3-Oxohexadecanoyl-[acp] => (3R)-3-Hydroxypalmitoyl-[acyl-carrier protein]. (3R)-3-Hydroxypalmitoyl-[acyl-carrier protein] + NADP+ <=> 3-Oxohexadecanoyl-[acp] + NADPH + H+ (R04543, EC 1.1.1.100). Catalysed by 3-oxoacyl-[acyl-carrier protein] reductase: fabG, SHK19_11795, SHK19_12990, SHK19_18740.
  (6Z,9Z,12Z,15Z,18Z,21Z)-Tetracosahexaenoyl-CoA => (2E,6Z,9Z,12Z,15Z,18Z,21Z)-Tetracosaheptaenoyl-CoA. (6Z,9Z,12Z,15Z,18Z,21Z)-Tetracosahexaenoyl-CoA + Oxygen <=> (2E,6Z,9Z,12Z,15Z,18Z,21Z)-Tetracosaheptaenoyl-CoA + Hydrogen peroxide (R07934, EC 1.3.3.6). Catalysed by acyl-CoA oxidase: SHK19_01435.
  (6Z,9Z,12Z,15Z,18Z)-Tetracosapentaenoyl-CoA => (2E,6Z,9Z,12Z,15Z,18Z)-Tetracosahexaenoyl-CoA. (6Z,9Z,12Z,15Z,18Z)-Tetracosapentaenoyl-CoA + Oxygen <=> (2E,6Z,9Z,12Z,15Z,18Z)-Tetracosahexaenoyl-CoA + Hydrogen peroxide (R07950, EC 1.3.3.6). Catalysed by acyl-CoA oxidase: SHK19_01435.
  Hexadecanoic acid => Palmitoyl-CoA. ATP + Hexadecanoic acid + CoA <=> AMP + Palmitoyl-CoA + Diphosphate (R01280, EC 6.2.1.3). Catalysed by long-chain-fatty-acid---CoA ligase: SHK19_01710, SHK19_08150, SHK19_13255, SHK19_13920.
  Hexadecanoyl-[acp] => 3-Oxostearoyl-[acp]. Hexadecanoyl-[acp] + Malonyl-[acyl-carrier protein] <=> 3-Oxostearoyl-[acp] + Acyl-carrier protein + CO2 (R07762, EC 2.3.1.179). Catalysed by 3-oxoacyl-[acyl-carrier-protein] synthase II: SHK19_08760.
  3-Oxostearoyl-[acp] => (3R)-3-Hydroxyoctadecanoyl-[acyl-carrier protein]. 3-Oxostearoyl-[acp] + NADPH + H+ <=> (3R)-3-Hydroxyoctadecanoyl-[acyl-carrier protein] + NADP+ (R07763, EC 1.1.1.100). Catalysed by 3-oxoacyl-[acyl-carrier protein] reductase: fabG, SHK19_11795, SHK19_12990, SHK19_18740.
  Links Octadecanoyl-[acyl-carrier protein] and Oleoyl-[acyl-carrier protein]. Octadecanoyl-[acyl-carrier protein] + 2 Reduced ferredoxin + Oxygen + 2 H+ <=> Oleoyl-[acyl-carrier protein] + 2 Oxidized ferredoxin + 2 H2O (R03370, EC 1.14.19.2). Catalysed by acyl-[acyl-carrier protein] desaturase: SHK19_15220.
  Links Stearoyl-CoA and Oleoyl-CoA. Stearoyl-CoA + 2 Ferrocytochrome b5 + Oxygen + 2 H+ <=> Oleoyl-CoA + 2 Ferricytochrome b5 + 2 H2O (R02222, EC 1.14.19.1). Catalysed by stearoyl-CoA desaturase (Delta-9 desaturase): SHK19_05640.

[Modules complete in this genome]
  beta-Oxidation, acyl-CoA synthesis (M00086)
  Fatty acid biosynthesis, initiation (M00082)
  beta-Oxidation (M00087)
